# Selenocompound metabolism - Candidatus Hodgkinia cicadicola TETUND1
KEGG pathway hcc00450
Organism: Candidatus Hodgkinia cicadicola TETUND1 (Prokaryotes > Bacteria > Alphaproteobacteria > Hodgkinia)
Genes are placed on KEGG's reference pathway by orthology. The organism may not use every step.
Only part of this genome's gene assignments is listed here.
Class: Metabolism > Metabolism of other amino acids

## Reactions
* L-Selenocystathionine => Selenohomocysteine. L-Selenocystathionine + H2O <=> Selenohomocysteine + Ammonia + Pyruvate (R04941, EC 4.4.1.13). Catalysed by cysteine-S-conjugate beta-lyase: metC (HCTETUND1_077).
* L-Selenomethionine => Selenomethionyl-tRNA(Met). ATP + L-Selenomethionine + tRNA(Met) <=> AMP + Diphosphate + Selenomethionyl-tRNA(Met) (R04773, EC 6.1.1.10). Catalysed by methionyl-tRNA synthetase: metG (HCTETUND1_091).
